Nitrogen cycle - Campylobacter coli FB1
KEGG pathway ccof01310
Organism: Campylobacter coli FB1 (Prokaryotes > Bacteria > Campylobacterota > Campylobacter)
Genes are placed on KEGG's reference pathway by orthology. The organism may not use every step.
Class: Pathway map

This map is essentially the same as map00910 Nitrogen metabolism, but an emphasis here is how chemical compounds are transformed as a biogeochemical cycle and how different microorganisms are involved in specific transformation processes represented by KEGG module M numbers. They include: nitrogen fixation of converting atmospheric nitrogen to ammonia by diazotrophs, such as Rhizobium and Klebsiella, nitrification or oxidation of ammonia to nitrite and nitrate by denitrifying bacteria, such as Nitrosospira, denitrification or reduction of nitrate ultimately to molecular nitrogen by denitrifying bacteria, such as Pseudomonas, dissimilatory nitrate reduction from nitrate to ammonia by many bacteria including Enterobacteria, and annamox or anaerobic ammonium oxidation for conversion of nitrite and ammonium ion directly to molecular nitrogen by certain Planctomycetota. In the nitrogen cycle, eukaryotes are involved only in the energy-consuming assimilatory nitrate reduction. More details of organism groups responsible for each transformation step can be viewed from Taxonomy mapping.

Dissimilatory nitrate reduction, nitrate => ammonia (module M00530, complete in this genome):
1) Nitrate => Nitrite. Nitrite + Acceptor + H2O <=> Nitrate + Reduced acceptor (R00798, EC 1.7.99.-). Catalysed by nitrate reductase (cytochrome): napA (VC76_03780); nitrate reductase (cytochrome), electron transfer subunit: napB (VC76_03795). Alternatively: 2 Ferrocytochrome + Nitrate <=> 2 Ferricytochrome + Nitrite + H2O (R03071, EC 1.9.6.1). Catalysed by nitrate reductase (cytochrome): napA.
2) Nitrite => Ammonia. Ammonia + 2 H2O + 6 Ferricytochrome c <=> Nitrite + 6 Ferrocytochrome c + 6 H+ (R05712, EC 1.7.2.2). Catalysed by nitrite reductase (cytochrome c-552): nrfA (VC76_06805); cytochrome c nitrite reductase small subunit: nrfH (VC76_06810).

Modules complete in this genome:
- Dissimilatory nitrate reduction, nitrate => ammonia (M00530)
